SRR9274987.asm1 (Gibbons-Lab/2021_microbiome_course_data): Methionine Metabolism
Organism: an organism or community that the file does not name
28 reactions and 20 genes.
The model file names no subsystems; reactions are grouped by the subsystem or pathway that their identifiers have in BiGG, VMH, KEGG or MetaCyc, so a group may be only a fragment of its pathway.

- 1,2-Dihydroxy-5-(methylthio)pent-1-en-3-one + O2 -> 4-Methylthio-2-oxobutanoate + Formate + H+ in the cytosol. Acireductone dioxygenase (EC 1.13.11.54), no gene assigned.
- 4-Methylthio-2-oxobutanoate + L-Glutamate <-> 2-Oxoglutarate + H+ + L-Methionine in the cytosol. Methionine transaminase (EC 2.6.1.5, 2.6.1.57), encoded by k141_45_4.
- ATP + H2O + L-Methionine -> S-Adenosyl-L-methionine + Phosphate + Diphosphate in the cytosol. Methionine adenosyltransferase (EC 2.5.1.6), encoded by k141_59_2.
- S-Adenosyl-L-methionine + Cytosine <-> 5-Methylcytosine + S-Adenosyl-L-homocysteine + H+ in the cytosol. Cytosine 5 methyltransferase (EC 2.1.1.37), encoded by k141_44_6 or k141_64_46.
- S-Adenosyl-L-homocysteine + H2O -> Adenine + S-Ribosyl-L-homocysteine in the cytosol. S-adenosylhomocysteine nucleosidase (EC 3.2.2.9), encoded by k141_18_32 or k141_33_10.
- S-Ribosyl-L-homocysteine -> 4,5-dihydroxy-2,3-pentanedione + L-Homocysteine in the cytosol. S-ribosylhomocysteine cleavage enzyme (EC 4.4.1.21), encoded by k141_33_6.
- S-Adenosyl-L-homocysteine + H2O <-> Adenosine + L-Homocysteine in the cytosol. Adenosylhomocysteinase (EC 3.3.1.1), encoded by k141_74_32.
- L-Homocysteine + L-Serine -> L-Cystathionine + H2O in the cytosol. Cystathionine beta synthase (EC 4.2.1.22), encoded by k141_33_2.
- L-Cystathionine + H2O -> 2-Oxobutanoate + L-Cysteine + Ammonium in the cytosol. Cystathionine g lyase (EC 4.4.1.1), encoded by k141_17_37 or k141_33_3.
- O Acetyl L homoserine + L-Cysteine <-> Acetate + L-Cystathionine + H+ in the cytosol. Metb1 (rev) (EC 2.5.1.48), encoded by k141_17_37.
- Acetate + H+ + L-Homocysteine + Sulfite + Oxidized thioredoxin -> O Acetyl L homoserine + Reduced thioredoxin + Thiosulfate in the cytosol. HCYSS2, encoded by k141_51_33.
- O Acetyl L homoserine + Methanethiol -> Acetate + H+ + L-Methionine in the cytosol. O acetylhomoserine  thiol  lyase (EC 2.5.1.49), encoded by k141_51_33.
- H2O + L-Methionine -> 2-Oxobutanoate + Methanethiol + Ammonium in the cytosol. Methionine g lyase (EC 4.4.1.11), encoded by k141_17_37 or k141_33_3 or k141_82_48.
- L-Homocysteine + 5 Methyltetrahydropteroyltri L glutamate C25H36N8O12 <-> Tetrahydropteroyltri L glutamate C24H34N8O12 + L-Methionine in the cytosol. MS_1, encoded by k141_44_85.
- O Acetyl L homoserine + Hydrogen sulfide -> Acetate + H+ + L-Homocysteine in the cytosol. O acetylhomoserine  thiol  lyase (EC 2.5.1.49), encoded by k141_17_37 or k141_33_3 or k141_51_33.
- S-Adenosyl-L-methionine + L-Homocysteine -> S-Adenosyl-L-homocysteine + H+ + L-Methionine in the cytosol. Homocysteine S-methyltransferase (EC 2.1.1.10), encoded by k141_2_16.
- L-Homocysteine + S-Methyl-L-methionine -> H+ + 2 L-Methionine in the cytosol. Homocysteine Methyltransferase (EC 2.1.1.10), no gene assigned.
- 5-Methyltetrahydrofolate + L-Homocysteine -> H+ + L-Methionine + 5,6,7,8-Tetrahydrofolate in the cytosol. Methionine synthase (EC 2.1.1.13), encoded by k141_4_6.
- L-Homocysteine + 5 Methyltetrahydropteroyltri L glutamate C25H36N8O12 -> Tetrahydropteroyltri L glutamate C24H34N8O12 + L-Methionine in the cytosol. 5 methyltetrahydropteroyltriglutamate homocysteine S methyltransferase (EC 2.1.1.14), encoded by k141_4_6.
- Hydrogen sulfide + O-Succinyl-L-homoserine <-> L-Homocysteine + Succinate + H+ in the cytosol. O succinylhomoserine lyase  H2S (EC 2.5.1.-, 2.5.1.48), encoded by k141_17_37 or k141_33_3.
- Hydrogen sulfide + O-Succinyl-L-homoserine <-> H+ + L-Homocysteine + Succinate in the cytosol. O-succinylhomoserine lyase (H2S) (EC 2.5.1.-, 2.5.1.48), encoded by k141_17_37 or k141_51_33.
- L-Methionine Sulfoxide + Reduced thioredoxin -> H2O + L-Methionine + Oxidized thioredoxin in the cytosol. L-methionine-S-oxide reductase (EC 1.8.4.13, 1.8.4.14), encoded by k141_15_55.
- L-methionine-R-sulfoxide + Reduced thioredoxin -> H2O + L-Methionine + Oxidized thioredoxin in the cytosol. L-methionine-R-sulfoxide reductase (EC 1.8.4.14), encoded by k141_15_55.
- L-Cystathionine + H2O -> L-Homocysteine + Ammonium + Pyruvate in the cytosol. Cystathionine b-lyase (EC 4.4.1.8), encoded by k141_11_33 or k141_17_37 or k141_23_10.
- L-Cysteine + O-Succinyl-L-homoserine -> L-Cystathionine + H+ + Succinate in the cytosol. O-succinylhomoserine lyase (L-cysteine) (EC 2.5.1.48), encoded by k141_17_37 or k141_33_3 or k141_51_33.
- Acetyl-CoA + L-Homoserine -> O Acetyl L homoserine + CoA in the cytosol. Homoserine O trans acetylase (EC 2.3.1.31), encoded by k141_25_54 or k141_51_33.
- L-Homoserine + Succinyl-CoA -> CoA + O-Succinyl-L-homoserine in the cytosol. Homoserine O-succinyltransferase (EC 2.3.1.46), encoded by k141_25_54.
- H2O + O-Succinyl-L-homoserine -> 2-Oxobutanoate + H+ + Ammonium + Succinate in the cytosol. O succinylhomoserine lyase  elimination   reversible (EC 2.5.1.48, 4.2.99.9), encoded by k141_17_37 or k141_33_3.